One subsystem of MCF7_ecModel_deletions_AcCoA (SysBioChalmers/EnzymeConstrained_humanModels), a genome-scale metabolic model of Homo sapiens: 12 reactions and 70 genes.

1. HMR_0545
   0.0001 (10Z)-heptadecenoyl-CoA + 0.0001 (11Z)-docosenoyl-CoA + 0.0001 (11Z)-eicosenoyl-CoA + 0.0001 (11Z,14Z)-eicosadienoyl-CoA + 0.0001 (11Z,14Z,17Z)-eicosatrienoyl-CoA + 0.0001 (13Z)-docosenoyl-CoA + 0.0001 (13Z)-eicosenoyl-CoA + 0.0001 (13Z)-octadecenoyl-CoA + 0.0001 (13Z,16Z)-docosadienoyl-CoA + 0.0001 (15Z)-tetracosenoyl-CoA + 0.0008 (4Z,7Z,10Z,13Z,16Z)-docosapentaenoyl-CoA + 0.0268 (4Z,7Z,10Z,13Z,16Z,19Z)-docosahexaenoyl-CoA + 0.0001 (5Z,8Z,11Z)-eicosatrienoyl-CoA + 0.0068 (5Z,8Z,11Z,14Z,17Z)-eicosapentaenoyl-CoA + 0.0001 (6Z,9Z)-octadecadienoyl-CoA + 0.0024 (6Z,9Z,12Z,15Z)-octadecatetraenoyl-CoA + 0.0001 (6Z,9Z,12Z,15Z,18Z)-tetracosapentaenoyl-CoA + 0.0001 (6Z,9Z,12Z,15Z,18Z,21Z)-tetracosahexaenoyl-CoA + 0.0001 (7Z)-octadecenoyl-CoA + 0.0001 (7Z)-tetradecenoyl-CoA + 0.0008 (7Z,10Z,13Z,16Z)-docosatetraenoyl-CoA + 0.0053 (7Z,10Z,13Z,16Z,19Z)-docosapentaenoyl-CoA + 0.0001 (8Z,11Z)-eicosadienoyl-CoA + 0.0001 (8Z,11Z,14Z,17Z)-eicosatetraenoyl-CoA + 0.0001 (9E)-octadecenoyl-CoA + 0.0001 (9E)-tetradecenoyl-CoA + 0.0001 (9Z,12Z,15Z,18Z)-tetracosatetraenoyl-CoA + 0.0001 (9Z,12Z,15Z,18Z,21Z)-tetracosapentaenoyl-CoA + 0.0001 10,13,16,19-docosatetraenoyl-CoA + 0.0001 10,13,16-docosatrienoyl-CoA + 0.0001 12,15,18,21-tetracosatetraenoyl-CoA + 0.0001 13,16,19-docosatrienoyl-CoA + 0.0001 5-tetradecenoyl-CoA + 0.0288 7-hexadecenoyl-CoA + 0.0001 9-eicosenoyl-CoA + 0.0001 9-heptadecenoyl-CoA + 0.0544 arachidonyl-CoA + 0.0241 cis-vaccenoyl-CoA + 0.0091 dihomo-gamma-linolenoyl-CoA + 0.0001 docosanoyl-CoA + 0.0001 eicosanoyl-CoA + 0.0048 gamma-linolenoyl-CoA + 0.0001 heneicosanoyl-CoA + 0.0001 heptadecanoyl-CoA + 0.0001 hexacosanoyl-CoA + 0.0001 hexacosenoyl-CoA + 0.0001 lauroyl-CoA + 0.0031 linolenoyl-CoA + 0.16 linoleoyl-CoA + 0.0174 myristoyl-CoA + 0.0001 nonadecanoyl-CoA + 0.2632 oleoyl-CoA + 0.0001 palmitoleoyl-CoA + 0.27 palmitoyl-CoA + 0.0001 pentadecanoyl-CoA + 0.118 stearoyl-CoA + 0.0001 tetracosanoyl-CoA + 0.0001 tricosanoyl-CoA + 0.0001 tridecanoyl-CoA → acyl-CoA-CL pool  (cytosol)
   Genes: PPP5C or PHLPP2 or CTDP1 or PPP2R3A or PPP2R2C or DUSP13B or DUSP12 or PHLPP1 or SSH1 or PPM1F or CDKN3 or PPM1A or PPP2CB or PPP2R1A or PPP3CB or DUSP3 or PTPMT1 or DUSP16 or EPM2A or DUSP22 or PPP2CA or PPM1G or PPP6C or PPP1R3C or DUSP1 or DUSP4 or PPP3CC or RPAP2 or STYXL1 or DUSP9 or ILKAP or PPP2R1B or PPM1B or DUSP5 or PPP3CA or SSH2 or DUSP10 or DUSP11 or CTDSP1 or CTDSPL or PPP4C or DUSP2 or DUSP23 or SSU72 or ENSG00000161326 or PPM1K or DUSP7 or PPM1M or UBLCP1 or ENSG00000167393 or PPM1D or PPP1CA or SSH3 or PPM1E or CTDSP2 or PPP1R2 or DUSP8 or PPP1CC or DUSP28 or PPP1CB or PPP3R1 or PPP2R2A or PGAM5

2. HMR_0546
   0.0001 (10Z)-heptadecenoyl-CoA + 0.0001 (11Z)-docosenoyl-CoA + 0.0001 (11Z)-eicosenoyl-CoA + 0.0001 (11Z,14Z)-eicosadienoyl-CoA + 0.0001 (11Z,14Z,17Z)-eicosatrienoyl-CoA + 0.0001 (13Z)-docosenoyl-CoA + 0.0001 (13Z)-eicosenoyl-CoA + 0.0001 (13Z)-octadecenoyl-CoA + 0.0001 (13Z,16Z)-docosadienoyl-CoA + 0.0001 (15Z)-tetracosenoyl-CoA + 0.0016 (4Z,7Z,10Z,13Z,16Z)-docosapentaenoyl-CoA + 0.0081 (4Z,7Z,10Z,13Z,16Z,19Z)-docosahexaenoyl-CoA + 0.0001 (5Z,8Z,11Z)-eicosatrienoyl-CoA + 0.0003 (5Z,8Z,11Z,14Z,17Z)-eicosapentaenoyl-CoA + 0.0001 (6Z,9Z)-octadecadienoyl-CoA + 0.0025 (6Z,9Z,12Z,15Z)-octadecatetraenoyl-CoA + 0.0001 (6Z,9Z,12Z,15Z,18Z)-tetracosapentaenoyl-CoA + 0.0001 (6Z,9Z,12Z,15Z,18Z,21Z)-tetracosahexaenoyl-CoA + 0.0001 (7Z)-octadecenoyl-CoA + 0.0001 (7Z)-tetradecenoyl-CoA + 0.0032 (7Z,10Z,13Z,16Z)-docosatetraenoyl-CoA + 0.0018 (7Z,10Z,13Z,16Z,19Z)-docosapentaenoyl-CoA + 0.0001 (8Z,11Z)-eicosadienoyl-CoA + 0.0001 (8Z,11Z,14Z,17Z)-eicosatetraenoyl-CoA + 0.0001 (9E)-octadecenoyl-CoA + 0.0001 (9E)-tetradecenoyl-CoA + 0.0001 (9Z,12Z,15Z,18Z)-tetracosatetraenoyl-CoA + 0.0001 (9Z,12Z,15Z,18Z,21Z)-tetracosapentaenoyl-CoA + 0.0001 10,13,16,19-docosatetraenoyl-CoA + 0.0001 10,13,16-docosatrienoyl-CoA + 0.0001 12,15,18,21-tetracosatetraenoyl-CoA + 0.0001 13,16,19-docosatrienoyl-CoA + 0.0001 5-tetradecenoyl-CoA + 0.0229 7-hexadecenoyl-CoA + 0.0001 9-eicosenoyl-CoA + 0.0001 9-heptadecenoyl-CoA + 0.0521 arachidonyl-CoA + 0.0217 cis-vaccenoyl-CoA + 0.0023 dihomo-gamma-linolenoyl-CoA + 0.0001 docosanoyl-CoA + 0.0001 eicosanoyl-CoA + 0.003 gamma-linolenoyl-CoA + 0.0001 heneicosanoyl-CoA + 0.0001 heptadecanoyl-CoA + 0.0001 hexacosanoyl-CoA + 0.0001 hexacosenoyl-CoA + 0.0001 lauroyl-CoA + 0.0119 linolenoyl-CoA + 0.281 linoleoyl-CoA + 0.0024 myristoyl-CoA + 0.0001 nonadecanoyl-CoA + 0.4226 oleoyl-CoA + 0.0001 palmitoleoyl-CoA + 0.12 palmitoyl-CoA + 0.0001 pentadecanoyl-CoA + 0.0384 stearoyl-CoA + 0.0001 tetracosanoyl-CoA + 0.0001 tricosanoyl-CoA + 0.0001 tridecanoyl-CoA → acyl-CoA-LD-TG2 pool  (cytosol)

3. HMR_0547
   0.0001 (10Z)-heptadecenoyl-CoA + 0.0001 (11Z)-docosenoyl-CoA + 0.0001 (11Z)-eicosenoyl-CoA + 0.0001 (11Z,14Z)-eicosadienoyl-CoA + 0.0001 (11Z,14Z,17Z)-eicosatrienoyl-CoA + 0.0001 (13Z)-docosenoyl-CoA + 0.0001 (13Z)-eicosenoyl-CoA + 0.0001 (13Z)-octadecenoyl-CoA + 0.0001 (13Z,16Z)-docosadienoyl-CoA + 0.0001 (15Z)-tetracosenoyl-CoA + 0.0011 (4Z,7Z,10Z,13Z,16Z)-docosapentaenoyl-CoA + 0.0221 (4Z,7Z,10Z,13Z,16Z,19Z)-docosahexaenoyl-CoA + 0.0001 (5Z,8Z,11Z)-eicosatrienoyl-CoA + 0.0035 (5Z,8Z,11Z,14Z,17Z)-eicosapentaenoyl-CoA + 0.0001 (6Z,9Z)-octadecadienoyl-CoA + 0.0026 (6Z,9Z,12Z,15Z)-octadecatetraenoyl-CoA + 0.0001 (6Z,9Z,12Z,15Z,18Z)-tetracosapentaenoyl-CoA + 0.0001 (6Z,9Z,12Z,15Z,18Z,21Z)-tetracosahexaenoyl-CoA + 0.0001 (7Z)-octadecenoyl-CoA + 0.0001 (7Z)-tetradecenoyl-CoA + 0.0022 (7Z,10Z,13Z,16Z)-docosatetraenoyl-CoA + 0.0038 (7Z,10Z,13Z,16Z,19Z)-docosapentaenoyl-CoA + 0.0001 (8Z,11Z)-eicosadienoyl-CoA + 0.0001 (8Z,11Z,14Z,17Z)-eicosatetraenoyl-CoA + 0.0001 (9E)-octadecenoyl-CoA + 0.0001 (9E)-tetradecenoyl-CoA + 0.0001 (9Z,12Z,15Z,18Z)-tetracosatetraenoyl-CoA + 0.0001 (9Z,12Z,15Z,18Z,21Z)-tetracosapentaenoyl-CoA + 0.0001 10,13,16,19-docosatetraenoyl-CoA + 0.0001 10,13,16-docosatrienoyl-CoA + 0.0001 12,15,18,21-tetracosatetraenoyl-CoA + 0.0001 13,16,19-docosatrienoyl-CoA + 0.0001 5-tetradecenoyl-CoA + 0.014 7-hexadecenoyl-CoA + 0.0001 9-eicosenoyl-CoA + 0.0001 9-heptadecenoyl-CoA + 0.0264 arachidonyl-CoA + 0.0194 cis-vaccenoyl-CoA + 0.0141 dihomo-gamma-linolenoyl-CoA + 0.0001 docosanoyl-CoA + 0.0001 eicosanoyl-CoA + 0.0081 gamma-linolenoyl-CoA + 0.0001 heneicosanoyl-CoA + 0.0001 heptadecanoyl-CoA + 0.0001 hexacosanoyl-CoA + 0.0001 hexacosenoyl-CoA + 0.0001 lauroyl-CoA + 0.0023 linolenoyl-CoA + 0.278 linoleoyl-CoA + 0.003 myristoyl-CoA + 0.0001 nonadecanoyl-CoA + 0.4519 oleoyl-CoA + 0.0001 palmitoleoyl-CoA + 0.0849 palmitoyl-CoA + 0.0001 pentadecanoyl-CoA + 0.0584 stearoyl-CoA + 0.0001 tetracosanoyl-CoA + 0.0001 tricosanoyl-CoA + 0.0001 tridecanoyl-CoA → acyl-CoA-LD-TG3 pool  (cytosol)

4. HMR_0548
   0.0005 (10Z)-heptadecenoyl-CoA + 0.0005 (11Z)-docosenoyl-CoA + 0.0005 (11Z)-eicosenoyl-CoA + 0.0005 (11Z,14Z)-eicosadienoyl-CoA + 0.0005 (11Z,14Z,17Z)-eicosatrienoyl-CoA + 0.0005 (13Z)-docosenoyl-CoA + 0.0005 (13Z)-eicosenoyl-CoA + 0.0005 (13Z)-octadecenoyl-CoA + 0.0005 (13Z,16Z)-docosadienoyl-CoA + 0.0005 (15Z)-tetracosenoyl-CoA + 0.0039 (4Z,7Z,10Z,13Z,16Z)-docosapentaenoyl-CoA + 0.0252 (4Z,7Z,10Z,13Z,16Z,19Z)-docosahexaenoyl-CoA + 0.0005 (5Z,8Z,11Z)-eicosatrienoyl-CoA + 0.0109 (5Z,8Z,11Z,14Z,17Z)-eicosapentaenoyl-CoA + 0.0005 (6Z,9Z)-octadecadienoyl-CoA + 0.0026 (6Z,9Z,12Z,15Z)-octadecatetraenoyl-CoA + 0.0005 (6Z,9Z,12Z,15Z,18Z)-tetracosapentaenoyl-CoA + 0.0005 (6Z,9Z,12Z,15Z,18Z,21Z)-tetracosahexaenoyl-CoA + 0.0005 (7Z)-octadecenoyl-CoA + 0.0005 (7Z)-tetradecenoyl-CoA + 0.0011 (7Z,10Z,13Z,16Z)-docosatetraenoyl-CoA + 0.0056 (7Z,10Z,13Z,16Z,19Z)-docosapentaenoyl-CoA + 0.0005 (8Z,11Z)-eicosadienoyl-CoA + 0.0178 (8Z,11Z,14Z,17Z)-eicosatetraenoyl-CoA + 0.0005 (9E)-octadecenoyl-CoA + 0.0005 (9E)-tetradecenoyl-CoA + 0.0005 (9Z,12Z,15Z,18Z)-tetracosatetraenoyl-CoA + 0.0005 (9Z,12Z,15Z,18Z,21Z)-tetracosapentaenoyl-CoA + 0.0005 10,13,16,19-docosatetraenoyl-CoA + 0.0005 10,13,16-docosatrienoyl-CoA + 0.0005 12,15,18,21-tetracosatetraenoyl-CoA + 0.0005 13,16,19-docosatrienoyl-CoA + 0.0005 5-tetradecenoyl-CoA + 0.0105 7-hexadecenoyl-CoA + 0.0005 9-eicosenoyl-CoA + 0.0005 9-heptadecenoyl-CoA + 0.0709 arachidonyl-CoA + 0.0271 cis-vaccenoyl-CoA + 0.0228 dihomo-gamma-linolenoyl-CoA + 0.0005 docosanoyl-CoA + 0.0005 eicosanoyl-CoA + 0.0036 gamma-linolenoyl-CoA + 0.0005 heneicosanoyl-CoA + 0.0005 heptadecanoyl-CoA + 0.0005 hexacosanoyl-CoA + 0.0005 hexacosenoyl-CoA + 0.0005 lauroyl-CoA + 0.0047 linolenoyl-CoA + 0.2479 linoleoyl-CoA + 0.0054 myristoyl-CoA + 0.0005 nonadecanoyl-CoA + 0.1143 oleoyl-CoA + 0.0005 palmitoleoyl-CoA + 0.2781 palmitoyl-CoA + 0.0005 pentadecanoyl-CoA + 0.1271 stearoyl-CoA + 0.0005 tetracosanoyl-CoA + 0.0005 tricosanoyl-CoA + 0.0005 tridecanoyl-CoA → acyl-CoA-LD-PC pool  (cytosol)

5. HMR_0549
   0.0005 (10Z)-heptadecenoyl-CoA + 0.0005 (11Z)-docosenoyl-CoA + 0.0005 (11Z)-eicosenoyl-CoA + 0.0005 (11Z,14Z)-eicosadienoyl-CoA + 0.0005 (11Z,14Z,17Z)-eicosatrienoyl-CoA + 0.0005 (13Z)-docosenoyl-CoA + 0.0005 (13Z)-eicosenoyl-CoA + 0.0005 (13Z)-octadecenoyl-CoA + 0.0005 (13Z,16Z)-docosadienoyl-CoA + 0.0005 (15Z)-tetracosenoyl-CoA + 0.0052 (4Z,7Z,10Z,13Z,16Z)-docosapentaenoyl-CoA + 0.0459 (4Z,7Z,10Z,13Z,16Z,19Z)-docosahexaenoyl-CoA + 0.0005 (5Z,8Z,11Z)-eicosatrienoyl-CoA + 0.0221 (5Z,8Z,11Z,14Z,17Z)-eicosapentaenoyl-CoA + 0.0005 (6Z,9Z)-octadecadienoyl-CoA + 0.0025 (6Z,9Z,12Z,15Z)-octadecatetraenoyl-CoA + 0.0005 (6Z,9Z,12Z,15Z,18Z)-tetracosapentaenoyl-CoA + 0.0005 (6Z,9Z,12Z,15Z,18Z,21Z)-tetracosahexaenoyl-CoA + 0.0005 (7Z)-octadecenoyl-CoA + 0.0005 (7Z)-tetradecenoyl-CoA + 0.0007 (7Z,10Z,13Z,16Z)-docosatetraenoyl-CoA + 0.0067 (7Z,10Z,13Z,16Z,19Z)-docosapentaenoyl-CoA + 0.0005 (8Z,11Z)-eicosadienoyl-CoA + 0.0163 (8Z,11Z,14Z,17Z)-eicosatetraenoyl-CoA + 0.0005 (9E)-octadecenoyl-CoA + 0.0005 (9E)-tetradecenoyl-CoA + 0.0005 (9Z,12Z,15Z,18Z)-tetracosatetraenoyl-CoA + 0.0005 (9Z,12Z,15Z,18Z,21Z)-tetracosapentaenoyl-CoA + 0.0005 10,13,16,19-docosatetraenoyl-CoA + 0.0005 10,13,16-docosatrienoyl-CoA + 0.0005 12,15,18,21-tetracosatetraenoyl-CoA + 0.0005 13,16,19-docosatrienoyl-CoA + 0.0005 5-tetradecenoyl-CoA + 0.0327 7-hexadecenoyl-CoA + 0.0005 9-eicosenoyl-CoA + 0.0005 9-heptadecenoyl-CoA + 0.2125 arachidonyl-CoA + 0.0285 cis-vaccenoyl-CoA + 0.0411 dihomo-gamma-linolenoyl-CoA + 0.0005 docosanoyl-CoA + 0.0005 eicosanoyl-CoA + 0.0011 gamma-linolenoyl-CoA + 0.0005 heneicosanoyl-CoA + 0.0005 heptadecanoyl-CoA + 0.0005 hexacosanoyl-CoA + 0.0005 hexacosenoyl-CoA + 0.0005 lauroyl-CoA + 0.0166 linolenoyl-CoA + 0.1312 linoleoyl-CoA + 0.0319 myristoyl-CoA + 0.0005 nonadecanoyl-CoA + 0.0619 oleoyl-CoA + 0.0005 palmitoleoyl-CoA + 0.1243 palmitoyl-CoA + 0.0005 pentadecanoyl-CoA + 0.1983 stearoyl-CoA + 0.0005 tetracosanoyl-CoA + 0.0005 tricosanoyl-CoA + 0.0005 tridecanoyl-CoA → acyl-CoA-LD-PE pool  (cytosol)

6. HMR_0551
   0.0005 (10Z)-heptadecenoyl-CoA + 0.0005 (11Z)-docosenoyl-CoA + 0.0005 (11Z)-eicosenoyl-CoA + 0.0005 (11Z,14Z)-eicosadienoyl-CoA + 0.0005 (11Z,14Z,17Z)-eicosatrienoyl-CoA + 0.0005 (13Z)-docosenoyl-CoA + 0.0005 (13Z)-eicosenoyl-CoA + 0.0005 (13Z)-octadecenoyl-CoA + 0.0005 (13Z,16Z)-docosadienoyl-CoA + 0.0005 (15Z)-tetracosenoyl-CoA + 0.0124 (4Z,7Z,10Z,13Z,16Z)-docosapentaenoyl-CoA + 0.0269 (4Z,7Z,10Z,13Z,16Z,19Z)-docosahexaenoyl-CoA + 0.0005 (5Z,8Z,11Z)-eicosatrienoyl-CoA + 0.0043 (5Z,8Z,11Z,14Z,17Z)-eicosapentaenoyl-CoA + 0.0005 (6Z,9Z)-octadecadienoyl-CoA + 0.0027 (6Z,9Z,12Z,15Z)-octadecatetraenoyl-CoA + 0.0005 (6Z,9Z,12Z,15Z,18Z)-tetracosapentaenoyl-CoA + 0.0005 (6Z,9Z,12Z,15Z,18Z,21Z)-tetracosahexaenoyl-CoA + 0.0005 (7Z)-octadecenoyl-CoA + 0.0005 (7Z)-tetradecenoyl-CoA + 0.0031 (7Z,10Z,13Z,16Z)-docosatetraenoyl-CoA + 0.0101 (7Z,10Z,13Z,16Z,19Z)-docosapentaenoyl-CoA + 0.0005 (8Z,11Z)-eicosadienoyl-CoA + 0.0179 (8Z,11Z,14Z,17Z)-eicosatetraenoyl-CoA + 0.0005 (9E)-octadecenoyl-CoA + 0.0005 (9E)-tetradecenoyl-CoA + 0.0005 (9Z,12Z,15Z,18Z)-tetracosatetraenoyl-CoA + 0.0005 (9Z,12Z,15Z,18Z,21Z)-tetracosapentaenoyl-CoA + 0.0005 10,13,16,19-docosatetraenoyl-CoA + 0.0005 10,13,16-docosatrienoyl-CoA + 0.0005 12,15,18,21-tetracosatetraenoyl-CoA + 0.0005 13,16,19-docosatrienoyl-CoA + 0.0005 5-tetradecenoyl-CoA + 0.0053 7-hexadecenoyl-CoA + 0.0005 9-eicosenoyl-CoA + 0.0005 9-heptadecenoyl-CoA + 0.2118 arachidonyl-CoA + 0.0266 cis-vaccenoyl-CoA + 0.0228 dihomo-gamma-linolenoyl-CoA + 0.0005 docosanoyl-CoA + 0.0005 eicosanoyl-CoA + 0.0012 gamma-linolenoyl-CoA + 0.0005 heneicosanoyl-CoA + 0.0005 heptadecanoyl-CoA + 0.0005 hexacosanoyl-CoA + 0.0005 hexacosenoyl-CoA + 0.0005 lauroyl-CoA + 0.0019 linolenoyl-CoA + 0.0678 linoleoyl-CoA + 0.0056 myristoyl-CoA + 0.0005 nonadecanoyl-CoA + 0.136 oleoyl-CoA + 0.0005 palmitoleoyl-CoA + 0.0678 palmitoyl-CoA + 0.0005 pentadecanoyl-CoA + 0.3553 stearoyl-CoA + 0.0005 tetracosanoyl-CoA + 0.0005 tricosanoyl-CoA + 0.0005 tridecanoyl-CoA → acyl-CoA-LD-PI pool  (cytosol)

7. HMR_0556
   0.0005 1-acylglycerol-3P-10,13,16,19-doco + 0.0005 1-acylglycerol-3P-10,13,16-docosa + 0.0005 1-acylglycerol-3P-10-heptade + 0.0005 1-acylglycerol-3P-11,14,17-eico + 0.0005 1-acylglycerol-3P-11,14-eicosa + 0.0005 1-acylglycerol-3P-11-docose + 0.0005 1-acylglycerol-3P-11-eico + 0.0005 1-acylglycerol-3P-12,15,18,21-tetra + 0.0005 1-acylglycerol-3P-13,16,19-doco + 0.0005 1-acylglycerol-3P-13,16-docosa + 0.0005 1-acylglycerol-3P-13-docose + 0.0005 1-acylglycerol-3P-13-eicose + 0.0005 1-acylglycerol-3P-13-octade + 0.0005 1-acylglycerol-3P-15-tetra + 0.0252 1-acylglycerol-3P-4,7,10,13,16,19-doco + 0.0039 1-acylglycerol-3P-4,7,10,13,16-docosa + 0.0109 1-acylglycerol-3P-5,8,11,14,17-eico + 0.0005 1-acylglycerol-3P-5,8,11-eico + 0.0005 1-acylglycerol-3P-5-tetrade + 0.0005 1-acylglycerol-3P-6,9,12,15,18,21-tetra + 0.0005 1-acylglycerol-3P-6,9,12,15,18-tetraco + 0.0026 1-acylglycerol-3P-6,9,12,15-octa + 0.0005 1-acylglycerol-3P-6,9-octa + 0.0056 1-acylglycerol-3P-7,10,13,16,19-docosa + 0.0011 1-acylglycerol-3P-7,10,13,16-docosa + 0.0105 1-acylglycerol-3P-7-hexade + 0.0005 1-acylglycerol-3P-7-octade + 0.0005 1-acylglycerol-3P-7-tetrade + 0.0178 1-acylglycerol-3P-8,11,14,17-eico + 0.0005 1-acylglycerol-3P-8,11-eico + 0.0005 1-acylglycerol-3P-9,12,15,18,21-tetra + 0.0005 1-acylglycerol-3P-9,12,15,18-tetraco + 0.0005 1-acylglycerol-3P-9-eicose + 0.0005 1-acylglycerol-3P-9-heptade + 0.0005 1-acylglycerol-3P-9-octade + 0.0005 1-acylglycerol-3P-9-tetrade + 0.0709 1-acylglycerol-3P-arach + 0.0271 1-acylglycerol-3P-cis-vac + 0.0228 1-acylglycerol-3P-dihomo-gamma + 0.0005 1-acylglycerol-3P-docosa + 0.0005 1-acylglycerol-3P-eico + 0.0036 1-acylglycerol-3P-gamma-lin + 0.0005 1-acylglycerol-3P-heneico + 0.0005 1-acylglycerol-3P-heptade + 0.0005 1-acylglycerol-3P-hexacosa + 0.0005 1-acylglycerol-3P-hexecose + 0.0005 1-acylglycerol-3P-laur + 0.2479 1-acylglycerol-3P-lin + 0.0047 1-acylglycerol-3P-linolen + 0.0054 1-acylglycerol-3P-myrist + 0.0005 1-acylglycerol-3P-nanode + 0.1143 1-acylglycerol-3P-ol + 0.2781 1-acylglycerol-3P-palm + 0.0005 1-acylglycerol-3P-palmn + 0.0005 1-acylglycerol-3P-pentade + 0.1271 1-acylglycerol-3P-stea + 0.0005 1-acylglycerol-3P-tetraco + 0.0005 1-acylglycerol-3P-trico + 0.0005 1-acylglycerol-3P-tridec → 1-acylglycerol-3P-LD-PC pool  (cytosol)

8. HMR_0559
   0.0005 1-acylglycerol-3P-10,13,16,19-doco + 0.0005 1-acylglycerol-3P-10,13,16-docosa + 0.0005 1-acylglycerol-3P-10-heptade + 0.0005 1-acylglycerol-3P-11,14,17-eico + 0.0005 1-acylglycerol-3P-11,14-eicosa + 0.0005 1-acylglycerol-3P-11-docose + 0.0005 1-acylglycerol-3P-11-eico + 0.0005 1-acylglycerol-3P-12,15,18,21-tetra + 0.0005 1-acylglycerol-3P-13,16,19-doco + 0.0005 1-acylglycerol-3P-13,16-docosa + 0.0005 1-acylglycerol-3P-13-docose + 0.0005 1-acylglycerol-3P-13-eicose + 0.0005 1-acylglycerol-3P-13-octade + 0.0005 1-acylglycerol-3P-15-tetra + 0.0269 1-acylglycerol-3P-4,7,10,13,16,19-doco + 0.0124 1-acylglycerol-3P-4,7,10,13,16-docosa + 0.0043 1-acylglycerol-3P-5,8,11,14,17-eico + 0.0005 1-acylglycerol-3P-5,8,11-eico + 0.0005 1-acylglycerol-3P-5-tetrade + 0.0005 1-acylglycerol-3P-6,9,12,15,18,21-tetra + 0.0005 1-acylglycerol-3P-6,9,12,15,18-tetraco + 0.0027 1-acylglycerol-3P-6,9,12,15-octa + 0.0005 1-acylglycerol-3P-6,9-octa + 0.0101 1-acylglycerol-3P-7,10,13,16,19-docosa + 0.0031 1-acylglycerol-3P-7,10,13,16-docosa + 0.0053 1-acylglycerol-3P-7-hexade + 0.0005 1-acylglycerol-3P-7-octade + 0.0005 1-acylglycerol-3P-7-tetrade + 0.0179 1-acylglycerol-3P-8,11,14,17-eico + 0.0005 1-acylglycerol-3P-8,11-eico + 0.0005 1-acylglycerol-3P-9,12,15,18,21-tetra + 0.0005 1-acylglycerol-3P-9,12,15,18-tetraco + 0.0005 1-acylglycerol-3P-9-eicose + 0.0005 1-acylglycerol-3P-9-heptade + 0.0005 1-acylglycerol-3P-9-octade + 0.0005 1-acylglycerol-3P-9-tetrade + 0.2118 1-acylglycerol-3P-arach + 0.0266 1-acylglycerol-3P-cis-vac + 0.0228 1-acylglycerol-3P-dihomo-gamma + 0.0005 1-acylglycerol-3P-docosa + 0.0005 1-acylglycerol-3P-eico + 0.0012 1-acylglycerol-3P-gamma-lin + 0.0005 1-acylglycerol-3P-heneico + 0.0005 1-acylglycerol-3P-heptade + 0.0005 1-acylglycerol-3P-hexacosa + 0.0005 1-acylglycerol-3P-hexecose + 0.0005 1-acylglycerol-3P-laur + 0.0678 1-acylglycerol-3P-lin + 0.0019 1-acylglycerol-3P-linolen + 0.0056 1-acylglycerol-3P-myrist + 0.0005 1-acylglycerol-3P-nanode + 0.136 1-acylglycerol-3P-ol + 0.0678 1-acylglycerol-3P-palm + 0.0005 1-acylglycerol-3P-palmn + 0.0005 1-acylglycerol-3P-pentade + 0.3553 1-acylglycerol-3P-stea + 0.0005 1-acylglycerol-3P-tetraco + 0.0005 1-acylglycerol-3P-trico + 0.0005 1-acylglycerol-3P-tridec → 1-acylglycerol-3P-LD-PI pool  (cytosol)

9. HMR_0560
   0.002 1-acylglycerol-3P-10,13,16,19-doco + 0.002 1-acylglycerol-3P-10,13,16-docosa + 0.002 1-acylglycerol-3P-10-heptade + 0.002 1-acylglycerol-3P-11,14,17-eico + 0.002 1-acylglycerol-3P-11,14-eicosa + 0.002 1-acylglycerol-3P-11-docose + 0.002 1-acylglycerol-3P-11-eico + 0.002 1-acylglycerol-3P-12,15,18,21-tetra + 0.002 1-acylglycerol-3P-13,16,19-doco + 0.002 1-acylglycerol-3P-13,16-docosa + 0.002 1-acylglycerol-3P-13-docose + 0.002 1-acylglycerol-3P-13-eicose + 0.002 1-acylglycerol-3P-13-octade + 0.002 1-acylglycerol-3P-15-tetra + 0.003 1-acylglycerol-3P-4,7,10,13,16,19-doco + 0.002 1-acylglycerol-3P-4,7,10,13,16-docosa + 0.0068 1-acylglycerol-3P-5,8,11,14,17-eico + 0.002 1-acylglycerol-3P-5,8,11-eico + 0.002 1-acylglycerol-3P-5-tetrade + 0.002 1-acylglycerol-3P-6,9,12,15,18,21-tetra + 0.002 1-acylglycerol-3P-6,9,12,15,18-tetraco + 0.002 1-acylglycerol-3P-6,9,12,15-octa + 0.002 1-acylglycerol-3P-6,9-octa + 0.002 1-acylglycerol-3P-7,10,13,16,19-docosa + 0.002 1-acylglycerol-3P-7,10,13,16-docosa + 0.0358 1-acylglycerol-3P-7-hexade + 0.002 1-acylglycerol-3P-7-octade + 0.002 1-acylglycerol-3P-7-tetrade + 0.002 1-acylglycerol-3P-8,11,14,17-eico + 0.002 1-acylglycerol-3P-8,11-eico + 0.002 1-acylglycerol-3P-9,12,15,18,21-tetra + 0.002 1-acylglycerol-3P-9,12,15,18-tetraco + 0.002 1-acylglycerol-3P-9-eicose + 0.002 1-acylglycerol-3P-9-heptade + 0.002 1-acylglycerol-3P-9-octade + 0.002 1-acylglycerol-3P-9-tetrade + 0.0136 1-acylglycerol-3P-arach + 0.0453 1-acylglycerol-3P-cis-vac + 0.002 1-acylglycerol-3P-dihomo-gamma + 0.002 1-acylglycerol-3P-docosa + 0.002 1-acylglycerol-3P-eico + 0.002 1-acylglycerol-3P-gamma-lin + 0.002 1-acylglycerol-3P-heneico + 0.002 1-acylglycerol-3P-heptade + 0.002 1-acylglycerol-3P-hexacosa + 0.002 1-acylglycerol-3P-hexecose + 0.002 1-acylglycerol-3P-laur + 0.025 1-acylglycerol-3P-lin + 0.0075 1-acylglycerol-3P-linolen + 0.011 1-acylglycerol-3P-myrist + 0.002 1-acylglycerol-3P-nanode + 0.061 1-acylglycerol-3P-ol + 0.557 1-acylglycerol-3P-palm + 0.002 1-acylglycerol-3P-palmn + 0.002 1-acylglycerol-3P-pentade + 0.138 1-acylglycerol-3P-stea + 0.002 1-acylglycerol-3P-tetraco + 0.002 1-acylglycerol-3P-trico + 0.002 1-acylglycerol-3P-tridec → 1-acylglycerol-3P-LD-SM pool  (cytosol)

10. HMR_0689
   fatty acid-LD-PE pool → 0.0005 (10Z)-heptadecenoic acid + 0.0005 (11Z,14Z)-eicosadienoic acid + 0.0005 (11Z,14Z,17Z)-eicosatrienoic acid + 0.0005 (13Z)-eicosenoic acid + 0.0005 (13Z)-octadecenoic acid + 0.0005 (13Z,16Z)-docosadienoic acid + 0.0052 (4Z,7Z,10Z,13Z,16Z)-DPA + 0.0005 (6Z,9Z)-octadecadienoic acid + 0.0005 (6Z,9Z,12Z,15Z,18Z)-TPA + 0.0005 (6Z,9Z,12Z,15Z,18Z,21Z)-THA + 0.0005 (7Z)-octadecenoic acid + 0.0005 (7Z)-tetradecenoic acid + 0.0005 (9E)-tetradecenoic acid + 0.0005 (9Z,12Z,15Z,18Z)-TTA + 0.0005 (9Z,12Z,15Z,18Z,21Z)-TPA + 0.0005 10,13,16,19-docosatetraenoic acid + 0.0005 10,13,16-docosatriynoic acid + 0.0005 12,15,18,21-tetracosatetraenoic acid + 0.0005 13,16,19-docosatrienoic acid + 0.0005 7-palmitoleic acid + 0.0005 8,11-eicosadienoic acid + 0.0005 9-eicosenoic acid + 0.0005 9-heptadecylenic acid + 0.0007 adrenic acid + 0.2125 arachidonate + 0.0005 behenic acid + 0.0005 cerotic acid + 0.0005 cis-cetoleic acid + 0.0005 cis-erucic acid + 0.0005 cis-gondoic acid + 0.0285 cis-vaccenic acid + 0.0459 DHA + 0.0411 dihomo-gamma-linolenate + 0.0067 DPA + 0.0005 eicosanoate + 0.0005 elaidate + 0.0221 EPA + 0.0011 gamma-linolenate + 0.0005 henicosanoic acid + 0.0005 lauric acid + 0.0005 lignocerate + 0.1312 linoleate + 0.0166 linolenate + 0.0005 margaric acid + 0.0005 mead acid + 0.0319 myristic acid + 0.0005 nervonic acid + 0.0005 nonadecylic acid + 0.0619 oleate + 0.0163 omega-3-arachidonic acid + 0.1243 palmitate + 0.0327 palmitolate + 0.0005 pentadecylic acid + 0.0005 physeteric acid + 0.1983 stearate + 0.0025 stearidonic acid + 0.0005 tricosanoic acid + 0.0005 tridecylic acid + 0.0005 ximenic acid  (cytosol)

11. HMR_0031
   0.19 1,2-diacylglycerol-LD-TAG pool + 0.0014 1-acyl-PE pool + 0.0024 1-radyl-2-acyl-sn-glycero-3-phosphocholine + 0.0006 2-lysolecithin pool + 0.005 cholesterol + 0.34 cholesterol-ester pool + 0.005 fatty acid-LD-TG1 pool + 0.0008 O-1-alk-1-enyl-2-acyl-sn-glycero-3-phosphoethanolamine + 0.0092 PC-LD pool + 0.0034 PE-LD pool + 0.0016 PI pool + 0.0002 PS-LD pool + 0.0004 SM pool + 0.44 TAG-LD pool → lipid droplet  (cytosol)
   Genes: PLIN3 or PLIN2 or PLIN4 or BSCL2 or FITM2

12. (arm)
   lipid droplet → pmet_HMR_0032  (cytosol)
   Genes: PRKACA or PRKACB or PPP1CA or PPP1CC or PPP1CB

Subsystem: Pool reactions